Cardiolipin Biosynthesis CL(13:0/14:0/17:0/i-18:0) (SMP0303580)

Organism: Mus musculus
Category: Metabolite Pathway / Metabolic

Summary:
Cardiolipin (CL) is an important component of the inner mitochondrial membrane where it constitutes about 20% of the total lipid composition. It is essential for the optimal function of numerous enzymes that are involved in mitochondrial energy metabolism (Wikipedia). Cardiolipin biosynthesis occurs mainly in the mitochondria, but there also exists an alternative synthesis route for CDP-diacylglycerol that takes place in the endoplasmic reticulum. This second route may supplement this pathway. All membrane-localized enzymes are coloured dark green in the image. First, dihydroxyacetone phosphate (or glycerone phosphate) from glycolysis is used by the cytosolic enzyme glycerol-3-phosphate dehydrogenase [NAD(+)] to synthesize sn-glycerol 3-phosphate. Second, the mitochondrial outer membrane enzyme glycerol-3-phosphate acyltransferase esterifies an acyl-group to the sn-1 position of sn-glycerol 3-phosphate to form 1-acyl-sn-glycerol 3-phosphate (lysophosphatidic acid or LPA). Third, the enzyme 1-acyl-sn-glycerol-3-phosphate acyltransferase converts LPA into phosphatidic acid (PA or 1,2-diacyl-sn-glycerol 3-phosphate) by esterifying an acyl-group to the sn-2 position of the glycerol backbone. PA is then transferred to the inner mitochondrial membrane to continue cardiolipin synthesis. Fourth, magnesium-dependent phosphatidate cytidylyltransferase catalyzes the conversion of PA into CDP-diacylglycerol. Fifth, CDP-diacylglycerol--glycerol-3-phosphate 3-phosphatidyltransferase synthesizes phosphatidylglycerophosphate (PGP). Sixth, phosphatidylglycerophosphatase and protein-tyrosine phosphatase dephosphorylates PGP to form phosphatidylglycerol (PG). Last, cardiolipin synthase catalyzes the synthesis of cardiolipin by transferring a phosphatidyl group from a second CDP-diacylglycerol to PG. It requires a divalent metal cation cofactor.

References:
PMID 3027100, PMID 3755721, PMID 3015943, PMID 1721057, PMID 16682971, PMID 16141072